Transport, Inner Membrane in Campylobacter fetus subsp fetus RC11
Subsystem of EMBL GEMs Campylobacter fetus subsp fetus RC11, a genome-scale metabolic model of Campylobacter fetus subsp fetus RC11. It holds 102 reactions and 26 genes.
The model file names no subsystems; reactions are grouped by the subsystem or pathway that their identifiers have in BiGG, VMH, KEGG or MetaCyc, so a group may be only a fragment of its pathway.

reaction | equation | compartment | EC | gene rule | PMID
12DGR161tipp: 1,2 diacylglycerol transport via flipping (periplasm to cytoplasm, n-C16:1) | 1,2-Diacyl-sn-glycerol (dihexadec-9-enoyl, n-C16:1) [periplasm] -> 1,2-Diacyl-sn-glycerol (dihexadec-9-enoyl, n-C16:1) [cytosol] | several | - | - | -
12DGR181tipp: 1,2 diacylglycerol transport via flipping (periplasm to cytoplasm, n-C18:1) | 1,2-Diacyl-sn-glycerol (dioctadec-11-enoyl, n-C18:1) [periplasm] -> 1,2-Diacyl-sn-glycerol (dioctadec-11-enoyl, n-C18:1) [cytosol] | several | - | - | -
2AGPE120tipp: 2-Acyl-sn-glycero-3-phosphoethanolamine (n-C12:0) transporter via facilitated diffusion (periplasm) | 2-Acyl-sn-glycero-3-phosphoethanolamine (n-C12:0) [periplasm] -> 2-Acyl-sn-glycero-3-phosphoethanolamine (n-C12:0) [cytosol] | several | - | - | -
2AGPE140tipp: 2-Acyl-sn-glycero-3-phosphoethanolamine (n-C14:0) transporter via facilitated diffusion (periplasm) | 2-Acyl-sn-glycero-3-phosphoethanolamine (n-C14:0) [periplasm] -> 2-Acyl-sn-glycero-3-phosphoethanolamine (n-C14:0) [cytosol] | several | - | - | -
2AGPE141tipp: 2-Acyl-sn-glycero-3-phosphoethanolamine (n-C14:1) transporter via facilitated diffusion (periplasm) | 2-Acyl-sn-glycero-3-phosphoethanolamine (n-C14:1) [periplasm] -> 2-Acyl-sn-glycero-3-phosphoethanolamine (n-C14:1) [cytosol] | several | - | - | -
2AGPE160tipp: 2-Acyl-sn-glycero-3-phosphoethanolamine (n-C16:0) transporter via facilitated diffusion (periplasm) | 2-Acyl-sn-glycero-3-phosphoethanolamine (n-C16:0) [periplasm] -> 2-Acyl-sn-glycero-3-phosphoethanolamine (n-C16:0) [cytosol] | several | - | - | -
2AGPE161tipp: 2-Acyl-sn-glycero-3-phosphoethanolamine (n-C16:1) transporter via facilitated diffusion (periplasm) | 2-Acyl-sn-glycero-3-phosphoethanolamine (n-C16:1) [periplasm] -> 2-Acyl-sn-glycero-3-phosphoethanolamine (n-C16:1) [cytosol] | several | - | - | -
2AGPE180tipp: 2-Acyl-sn-glycero-3-phosphoethanolamine (n-C18:0) transporter via facilitated diffusion (periplasm) | 2-Acyl-sn-glycero-3-phosphoethanolamine (n-C18:0) [periplasm] -> 2-Acyl-sn-glycero-3-phosphoethanolamine (n-C18:0) [cytosol] | several | - | - | -
2AGPE181tipp: 2-Acyl-sn-glycero-3-phosphoethanolamine (n-C18:1) transporter via facilitated diffusion (periplasm) | 2-Acyl-sn-glycero-3-phosphoethanolamine (n-C18:1) [periplasm] -> 2-Acyl-sn-glycero-3-phosphoethanolamine (n-C18:1) [cytosol] | several | - | - | -
2AGPG120tipp: 2-Acyl-sn-glycero-3-phosphoglycerol (n-C12:0) transporter via facilitated diffusion (periplasm) | 2-Acyl-sn-glycero-3-phosphoglycerol (n-C12:0) [periplasm] -> 2-Acyl-sn-glycero-3-phosphoglycerol (n-C12:0) [cytosol] | several | - | - | -
2AGPG140tipp: 2-Acyl-sn-glycero-3-phosphoglycerol (n-C14:0) transporter via facilitated diffusion (periplasm) | 2-Acyl-sn-glycero-3-phosphoglycerol (n-C14:0) [periplasm] -> 2-Acyl-sn-glycero-3-phosphoglycerol (n-C14:0) [cytosol] | several | - | - | -
2AGPG141tipp: 2-Acyl-sn-glycero-3-phosphoglycerol (n-C14:1) transporter via facilitated diffusion (periplasm) | 2-Acyl-sn-glycero-3-phosphoglycerol (n-C14:1) [periplasm] -> 2-Acyl-sn-glycero-3-phosphoglycerol (n-C14:1) [cytosol] | several | - | - | -
2AGPG160tipp: 2-Acyl-sn-glycero-3-phosphoglycerol (n-C16:0) transporter via facilitated diffusion (periplasm) | 2-Acyl-sn-glycero-3-phosphoglycerol (n-C16:0) [periplasm] -> 2-Acyl-sn-glycero-3-phosphoglycerol (n-C16:0) [cytosol] | several | - | - | -
2AGPG161tipp: 2-Acyl-sn-glycero-3-phosphoglycerol (n-C16:1) transporter via facilitated diffusion (periplasm) | 2-Acyl-sn-glycero-3-phosphoglycerol (n-C16:1) [periplasm] -> 2-Acyl-sn-glycero-3-phosphoglycerol (n-C16:1) [cytosol] | several | - | - | -
2AGPG180tipp: 2-Acyl-sn-glycero-3-phosphoglycerol (n-C18:0) transporter via facilitated diffusion (periplasm) | 2-Acyl-sn-glycero-3-phosphoglycerol (n-C18:0) [periplasm] -> 2-Acyl-sn-glycero-3-phosphoglycerol (n-C18:0) [cytosol] | several | - | - | -
2AGPG181tipp: 2-Acyl-sn-glycero-3-phosphoglycerol (n-C18:1) transporter via facilitated diffusion (periplasm) | 2-Acyl-sn-glycero-3-phosphoglycerol (n-C18:1) [periplasm] -> 2-Acyl-sn-glycero-3-phosphoglycerol (n-C18:1) [cytosol] | several | - | - | -
2DHGLCNkt_tpp: 2DHGLCNkt tpp | H+ [periplasm] + 2-Dehydro-D-gluconate [periplasm] -> H+ [cytosol] + 2-Dehydro-D-gluconate [cytosol] | several | - | - | -
5DGLCNt2rpp: 5-Dehydro-D-gluconate transport via proton symport, reversible (periplasm) | 5-Dehydro-D-gluconate [periplasm] + H+ [periplasm] <-> 5-Dehydro-D-gluconate [cytosol] + H+ [cytosol] | several | - | - | -
ACt4pp: Na+/Acetate symport (periplasm) | Acetate [periplasm] + Sodium [periplasm] <-> Acetate [cytosol] + Sodium [cytosol] | several | - | - | -
ADEt2rpp: Adenine transport via proton symport (reversible) (periplasm) | Adenine [periplasm] + H+ [periplasm] <-> Adenine [cytosol] + H+ [cytosol] | several | - | WP_075531586.1 | -
ALAALAabcpp: D-alanyl-D-alanine (DalaDala) transport via ABC system (periplasm) | ATP [cytosol] + H2O [cytosol] + D-Alanyl-D-alanine [periplasm] -> ADP [cytosol] + D-Alanyl-D-alanine [cytosol] + H+ [cytosol] + Phosphate [cytosol] | several | - | - | -
ASNt2rpp: L-asparagine reversible transport via proton symport (periplasm) | L-Asparagine [periplasm] + H+ [periplasm] <-> L-Asparagine [cytosol] + H+ [cytosol] | several | - | - | -
ASO3t8pp: Arsenite efflux via ATP hydrolysis (periplasm) | Arsenite [cytosol] + ATP [cytosol] + H2O [cytosol] -> ADP [cytosol] + H+ [cytosol] + Phosphate [cytosol] + Arsenite [periplasm] | several | 3.6.3.16 | WP_082255687.1 | -
ASO4rt2rpp: Arsenate reversible transport via symport (periplasm) | H+ [periplasm] + Arsenate [periplasm] <-> Arsenate [cytosol] + H+ [cytosol] | several | - | - | -
ASPt2_3pp: L-asparate transport via proton symport (3 H) (periplasm) | L-Aspartate [periplasm] + 3 H+ [periplasm] -> L-Aspartate [cytosol] + 3 H+ [cytosol] | several | - | WP_075531223.1 or WP_075531281.1 | -
ASPt2pp: L-aspartate transport in via proton symport (periplasm) | L-Aspartate [periplasm] + H+ [periplasm] -> L-Aspartate [cytosol] + H+ [cytosol] | several | - | WP_075493042.1 | -
BUTSO3abcpp: Butanesulfonate transport via ABC system (periplasm) | ATP [cytosol] + H2O [cytosol] + Butanesulfonate [periplasm] -> ADP [cytosol] + Butanesulfonate [cytosol] + H+ [cytosol] + Phosphate [cytosol] | several | - | WP_075495439.1 and WP_075495441.1 and WP_075531902.1 | -
BUTt2rpp: Butyrate transport via proton symport, reversible (periplasm) | Butyrate (n-C4:0) [periplasm] + H+ [periplasm] <-> Butyrate (n-C4:0) [cytosol] + H+ [cytosol] | several | - | - | -
CA2abcpp: Calcium transport via ABC system (periplasm) | ATP [cytosol] + H2O [cytosol] + Calcium [periplasm] -> ADP [cytosol] + Calcium [cytosol] + H+ [cytosol] + Phosphate [cytosol] | several | 3.6.3.8 | - | -
CHLt2pp: Choline transport via proton symport (periplasm) | Choline [periplasm] + H+ [periplasm] -> Choline [cytosol] + H+ [cytosol] | several | - | WP_075494355.1 | -
CO2tpp: CO2 transporter via diffusion (periplasm) | CO2 [periplasm] <-> CO2 [cytosol] | several | - | none (spontaneous) | -
CRESt2ipp: P-cresol transport out via proton antiport (periplasm) | P-Cresol [cytosol] + H+ [periplasm] -> H+ [cytosol] + P-Cresol [periplasm] | several | - | - | -
CRNt2rpp: L-carnitine outward transport (H+ antiport) | L-Carnitine [periplasm] + H+ [periplasm] <-> L-Carnitine [cytosol] + H+ [cytosol] | several | - | - | -
CYStpp: L-cysteine export via facilitated transport | L-Cysteine [cytosol] -> L-Cysteine [periplasm] | several | - | WP_075493307.1 | -
DALAt2pp: D-alanine transport in via proton symport (periplasm) | D-Alanine [periplasm] + H+ [periplasm] -> D-Alanine [cytosol] + H+ [cytosol] | several | - | - | -
ETHSO3abcpp: Ethanesulfonate transport via ABC system (periplasm) | ATP [cytosol] + H2O [cytosol] + Ethanesulfonate [periplasm] -> ADP [cytosol] + Ethanesulfonate [cytosol] + H+ [cytosol] + Phosphate [cytosol] | several | - | WP_075495439.1 and WP_075495441.1 and WP_075531902.1 | -
ETOHtrpp: Ethanol reversible transport via diffusion (periplasm) | Ethanol [periplasm] <-> Ethanol [cytosol] | several | - | none (spontaneous) | -
FUCtpp: L-fucose transport via proton symport (periplasm) | L-Fucose [periplasm] + H+ [periplasm] <-> L-Fucose [cytosol] + H+ [cytosol] | several | - | WP_075493314.1 | -
FUMt2_3pp: Fumarate transport via proton symport (3 H) (periplasm) | Fumarate [periplasm] + 3 H+ [periplasm] -> Fumarate [cytosol] + 3 H+ [cytosol] | several | - | WP_075493092.1 or WP_075531223.1 or WP_075531281.1 | -
SUCFUMtpp: Succinate:fumarate antiporter (periplasm) | Succinate [cytosol] + Fumarate [periplasm] <-> Fumarate [cytosol] + Succinate [periplasm] | several | - | WP_075493092.1 or WP_075531223.1 or WP_075531281.1 | -
SUCCt2_3pp: Succintate transport via proton symport (3 H) (periplasm) | 3 H+ [periplasm] + Succinate [periplasm] -> 3 H+ [cytosol] + Succinate [cytosol] | several | - | WP_075531223.1 or WP_075531281.1 | -
CITt7pp: Citrate transport via succinate antiport (periplasm) | Succinate [cytosol] + Citrate [periplasm] -> Citrate [cytosol] + Succinate [periplasm] | several | - | WP_075493358.1 | -
GALURt2rpp: D-galacturonate transport via proton symport, reversible (periplasm) | D-Galacturonate [periplasm] + H+ [periplasm] <-> D-Galacturonate [cytosol] + H+ [cytosol] | several | - | - | -
GLCNt2rpp: D-gluconate transport via proton symport, reversible (periplasm) | D-Gluconate [periplasm] + H+ [periplasm] <-> D-Gluconate [cytosol] + H+ [cytosol] | several | - | WP_075495229.1 | -
GLCURt2rpp: D-glucuronate transport via proton symport, reversible (periplasm) | D-Glucuronate [periplasm] + H+ [periplasm] <-> D-Glucuronate [cytosol] + H+ [cytosol] | several | - | - | -
GLUt2rpp: L-glutamate transport via proton symport, reversible (periplasm) | L-Glutamate [periplasm] + H+ [periplasm] <-> L-Glutamate [cytosol] + H+ [cytosol] | several | - | WP_075493042.1 | -
GLUt4pp: Na+/glutamate symport (periplasm) | L-Glutamate [periplasm] + Sodium [periplasm] -> L-Glutamate [cytosol] + Sodium [cytosol] | several | - | WP_075494090.1 | -
GLYCtpp: Glycerol transport via channel (periplasm) | Glycerol [cytosol] <-> Glycerol [periplasm] | several | - | none (spontaneous) | -
GUAtpp: Guanine transport via diffusion (periplasm) | Guanine [periplasm] <-> Guanine [cytosol] | several | - | - | -
H2Otpp: H2O transport via diffusion (periplasm) | H2O [periplasm] <-> H2O [cytosol] | several | - | none (spontaneous) | -
H2tpp: Hydrogen transport diffusion (periplasm) | H2 [periplasm] <-> H2 [cytosol] | several | - | none (spontaneous) | -
HISt2rpp: L-histidine reversible transport via proton symport (periplasm) | H+ [periplasm] + L-Histidine [periplasm] <-> H+ [cytosol] + L-Histidine [cytosol] | several | - | - | -
HYXNtpp: Hypoxanthine transport (periplasm) | Hypoxanthine [periplasm] <-> Hypoxanthine [cytosol] | several | - | - | -
ILEt2rpp: L-isoleucine reversible transport via proton symport (periplasm) | H+ [periplasm] + L-Isoleucine [periplasm] <-> H+ [cytosol] + L-Isoleucine [cytosol] | several | - | - | -
ISETACabcpp: Isethionate transport via ABC system (periplasm) | ATP [cytosol] + H2O [cytosol] + Isethionic acid [periplasm] -> ADP [cytosol] + H+ [cytosol] + Isethionic acid [cytosol] + Phosphate [cytosol] | several | - | WP_075495439.1 and WP_075495441.1 and WP_075531902.1 | -
K2L4Aabcpp: KDO(2)-lipid IV A transport via ABC system (periplasm) | ATP [cytosol] + H2O [cytosol] + KDO(2)-lipid IV(A) [cytosol] -> ADP [cytosol] + H+ [cytosol] + Phosphate [cytosol] + KDO(2)-lipid IV(A) [periplasm] | several | - | WP_075494687.1 | -
LALALGLUtpp: L-alanyl-L-glutamate transport in via proton symport (periplasm) | L-alanine-L-glutamate [periplasm] + H+ [periplasm] -> L-alanine-L-glutamate [cytosol] + H+ [cytosol] | several | - | - | -
MALt2_3pp: Malate transport via proton symport (3 H) (periplasm) | 3 H+ [periplasm] + L-Malate [periplasm] -> 3 H+ [cytosol] + L-Malate [cytosol] | several | - | WP_075531223.1 or WP_075531281.1 | -
MEOHtrpp: Methanol reversible transport via diffusion (periplasm) | Methanol [periplasm] <-> Methanol [cytosol] | several | - | none (spontaneous) | -
MMETt2pp: S-methylmethionine permease (periplasm) | H+ [periplasm] + S-Methyl-L-methionine [periplasm] -> H+ [cytosol] + S-Methyl-L-methionine [cytosol] | several | - | WP_075494127.1 | -
MSO3abcpp: Methanesulfonate transport via ABC system (periplasm) | ATP [cytosol] + H2O [cytosol] + Methanesulfonate [periplasm] -> ADP [cytosol] + H+ [cytosol] + Methanesulfonate [cytosol] + Phosphate [cytosol] | several | - | WP_075495439.1 and WP_075495441.1 and WP_075531902.1 | -
N2trpp: Nitrogen exchange, diffusion (periplasm) | Nitrogen [periplasm] <-> Nitrogen [cytosol] | several | - | - | -
NH4t4pp: Ammonium transport out via K+ antiport (periplasm) | Potassium [cytosol] + Ammonium [periplasm] -> Ammonium [cytosol] + Potassium [periplasm] | several | - | - | -
NO3t2pp: Nitrate transport in via proton symport (periplasm) | H+ [periplasm] + Nitrate [periplasm] -> H+ [cytosol] + Nitrate [cytosol] | several | - | - | -
OXFOt4pp: Oxalate:Formate antiporter (periplasm) | Formate [cytosol] + Oxalate [periplasm] <-> Oxalate [cytosol] + Formate [periplasm] | several | - | - | -
PA120abcpp: Phosphatidate transport via ABC system (n-C12:0, periplasm) | ATP [cytosol] + H2O [cytosol] + 1,2-didodecanoyl-sn-glycerol 3-phosphate [cytosol] -> ADP [cytosol] + H+ [cytosol] + Phosphate [cytosol] + 1,2-didodecanoyl-sn-glycerol 3-phosphate [periplasm] | several | - | WP_075494687.1 | -
PA140abcpp: Phosphatidate transport via ABC system (n-C14:0, periplasm) | ATP [cytosol] + H2O [cytosol] + 1,2-ditetradecanoyl-sn-glycerol 3-phosphate [cytosol] -> ADP [cytosol] + H+ [cytosol] + Phosphate [cytosol] + 1,2-ditetradecanoyl-sn-glycerol 3-phosphate [periplasm] | several | - | WP_075494687.1 | -
PA141abcpp: Phosphatidate transport via ABC system (n-C14:1, periplasm) | ATP [cytosol] + H2O [cytosol] + 1,2-ditetradec-7-enoyl-sn-glycerol 3-phosphate [cytosol] -> ADP [cytosol] + H+ [cytosol] + Phosphate [cytosol] + 1,2-ditetradec-7-enoyl-sn-glycerol 3-phosphate [periplasm] | several | - | WP_075494687.1 | -
PA160abcpp: Phosphatidate transport via ABC system (n-C16:0, periplasm) | ATP [cytosol] + H2O [cytosol] + 1,2-dihexadecanoyl-sn-glycerol 3-phosphate [cytosol] -> ADP [cytosol] + H+ [cytosol] + Phosphate [cytosol] + 1,2-dihexadecanoyl-sn-glycerol 3-phosphate [periplasm] | several | - | WP_075494687.1 | -
PA161abcpp: Phosphatidate transport via ABC system (n-C16:1, periplasm) | ATP [cytosol] + H2O [cytosol] + 1,2-dihexadec-9-enoyl-sn-glycerol 3-phosphate [cytosol] -> ADP [cytosol] + H+ [cytosol] + Phosphate [cytosol] + 1,2-dihexadec-9-enoyl-sn-glycerol 3-phosphate [periplasm] | several | - | WP_075494687.1 | -
PA180abcpp: Phosphatidate transport via ABC system (n-C18:0, periplasm) | ATP [cytosol] + H2O [cytosol] + 1,2-dioctadecanoyl-sn-glycerol 3-phosphate [cytosol] -> ADP [cytosol] + H+ [cytosol] + Phosphate [cytosol] + 1,2-dioctadecanoyl-sn-glycerol 3-phosphate [periplasm] | several | - | WP_075494687.1 | -
PA181abcpp: Phosphatidate transport via ABC system (n-C18:1, periplasm) | ATP [cytosol] + H2O [cytosol] + 1,2-dioctadec-11-enoyl-sn-glycerol 3-phosphate [cytosol] -> ADP [cytosol] + H+ [cytosol] + Phosphate [cytosol] + 1,2-dioctadec-11-enoyl-sn-glycerol 3-phosphate [periplasm] | several | - | WP_075494687.1 | -
PACt3: Phenylacetic acid transport via sodium symport MSF | Sodium [periplasm] + Phenylacetic acid [periplasm] <-> Sodium [cytosol] + Phenylacetic acid [cytosol] | several | - | - | -
PE120abcpp: Phosphatidylethanolamine transport via ABC system (n-C12:0, periplasm) | ATP [cytosol] + H2O [cytosol] + Phosphatidylethanolamine (didodecanoyl, n-C12:0) [cytosol] -> ADP [cytosol] + H+ [cytosol] + Phosphate [cytosol] + Phosphatidylethanolamine (didodecanoyl, n-C12:0) [periplasm] | several | - | WP_075494687.1 or WP_075531371.1 | -
PE140abcpp: Phosphatidylethanolamine transport via ABC system (n-C14:0, periplasm) | ATP [cytosol] + H2O [cytosol] + Phosphatidylethanolamine (ditetradecanoyl, n-C14:0) [cytosol] -> ADP [cytosol] + H+ [cytosol] + Phosphate [cytosol] + Phosphatidylethanolamine (ditetradecanoyl, n-C14:0) [periplasm] | several | - | WP_075494687.1 | -
PE141abcpp: Phosphatidylethanolamine transport via ABC system (n-C14:1, periplasm) | ATP [cytosol] + H2O [cytosol] + Phosphatidylethanolamine (ditetradec-7-enoyl, n-C14:1) [cytosol] -> ADP [cytosol] + H+ [cytosol] + Phosphate [cytosol] + Phosphatidylethanolamine (ditetradec-7-enoyl, n-C14:1) [periplasm] | several | - | WP_075494687.1 | -
PE160abcpp: Phosphatidylethanolamine transport via ABC system (n-C16:0, periplasm) | ATP [cytosol] + H2O [cytosol] + Phosphatidylethanolamine (dihexadecanoyl, n-C16:0) [cytosol] -> ADP [cytosol] + H+ [cytosol] + Phosphate [cytosol] + Phosphatidylethanolamine (dihexadecanoyl, n-C16:0) [periplasm] | several | - | WP_075494687.1 or WP_075531371.1 | -
PE161abcpp: Phosphatidylethanolamine transport via ABC system (n-C16:1, periplasm) | ATP [cytosol] + H2O [cytosol] + Phosphatidylethanolamine (dihexadec-9enoyl, n-C16:1) [cytosol] -> ADP [cytosol] + H+ [cytosol] + Phosphate [cytosol] + Phosphatidylethanolamine (dihexadec-9enoyl, n-C16:1) [periplasm] | several | - | WP_075494687.1 or WP_075531371.1 | -
PE180abcpp: Phosphatidylethanolamine transport via ABC system (n-C18:0, periplasm) | ATP [cytosol] + H2O [cytosol] + Phosphatidylethanolamine (dioctadecanoyl, n-C18:0) [cytosol] -> ADP [cytosol] + H+ [cytosol] + Phosphate [cytosol] + Phosphatidylethanolamine (dioctadecanoyl, n-C18:0) [periplasm] | several | - | WP_075494687.1 or WP_075531371.1 | -
PE181abcpp: Phosphatidylethanolamine transport via ABC system (n-C18:1, periplasm) | ATP [cytosol] + H2O [cytosol] + Phosphatidylethanolamine (dioctadec-11-enoyl, n-C18:1) [cytosol] -> ADP [cytosol] + H+ [cytosol] + Phosphate [cytosol] + Phosphatidylethanolamine (dioctadec-11-enoyl, n-C18:1) [periplasm] | several | - | WP_075494687.1 or WP_075531371.1 | -
PG120abcpp: Phosphatidylglycerol transport via ABC system (n-C12:0, periplasm) | ATP [cytosol] + H2O [cytosol] + Phosphatidylglycerol (didodecanoyl, n-C12:0) [cytosol] -> ADP [cytosol] + H+ [cytosol] + Phosphate [cytosol] + Phosphatidylglycerol (didodecanoyl, n-C12:0) [periplasm] | several | - | WP_075494687.1 | -
PG140abcpp: Phosphatidylglycerol transport via ABC system (n-C14:0, periplasm) | ATP [cytosol] + H2O [cytosol] + Phosphatidylglycerol (ditetradecanoyl, n-C14:0) [cytosol] -> ADP [cytosol] + H+ [cytosol] + Phosphate [cytosol] + Phosphatidylglycerol (ditetradecanoyl, n-C14:0) [periplasm] | several | - | WP_075494687.1 | -
PG141abcpp: Phosphatidylglycerol transport via ABC system (n-C14:1, periplasm) | ATP [cytosol] + H2O [cytosol] + Phosphatidylglycerol (ditetradec-7-enoyl, n-C14:1) [cytosol] -> ADP [cytosol] + H+ [cytosol] + Phosphate [cytosol] + Phosphatidylglycerol (ditetradec-7-enoyl, n-C14:1) [periplasm] | several | - | WP_075494687.1 | -
PG160abcpp: Phosphatidylglycerol transport via ABC system (n-C16:0, periplasm) | ATP [cytosol] + H2O [cytosol] + Phosphatidylglycerol (dihexadecanoyl, n-C16:0) [cytosol] -> ADP [cytosol] + H+ [cytosol] + Phosphate [cytosol] + Phosphatidylglycerol (dihexadecanoyl, n-C16:0) [periplasm] | several | - | WP_075494687.1 | -
PG161abcpp: Phosphatidylglycerol transport via ABC system (n-C16:1, periplasm) | ATP [cytosol] + H2O [cytosol] + Phosphatidylglycerol (dihexadec-9-enoyl, n-C16:1) [cytosol] -> ADP [cytosol] + H+ [cytosol] + Phosphate [cytosol] + Phosphatidylglycerol (dihexadec-9-enoyl, n-C16:1) [periplasm] | several | - | WP_075494687.1 | -
PG180abcpp: Phosphatidylglycerol transport via ABC system (n-C18:0, periplasm) | ATP [cytosol] + H2O [cytosol] + Phosphatidylglycerol (dioctadecanoyl, n-C18:0) [cytosol] -> ADP [cytosol] + H+ [cytosol] + Phosphate [cytosol] + Phosphatidylglycerol (dioctadecanoyl, n-C18:0) [periplasm] | several | - | WP_075494687.1 | -
PG181abcpp: Phosphatidylglycerol transport via ABC system (n-C18:1, periplasm) | ATP [cytosol] + H2O [cytosol] + Phosphatidylglycerol (dioctadec-11-enoyl, n-C18:1) [cytosol] -> ADP [cytosol] + H+ [cytosol] + Phosphate [cytosol] + Phosphatidylglycerol (dioctadec-11-enoyl, n-C18:1) [periplasm] | several | - | WP_075494687.1 | -
PHEMEabcpp: Protoheme transport via ABC system (periplasm) | ATP [cytosol] + H2O [cytosol] + Protoheme [cytosol] -> ADP [cytosol] + H+ [cytosol] + Phosphate [cytosol] + Protoheme [periplasm] | several | 3.6.3.41 | WP_075493432.1 and WP_075493434.1 and WP_075495383.1 | -
PPAt4pp: Na+/Propionate symporter (periplasm) | Sodium [periplasm] + Propionate (n-C3:0) [periplasm] -> Sodium [cytosol] + Propionate (n-C3:0) [cytosol] | several | - | - | -
PTRCabcpp: Putrescine transport via ABC system (periplasm) | ATP [cytosol] + H2O [cytosol] + Putrescine [periplasm] -> ADP [cytosol] + H+ [cytosol] + Phosphate [cytosol] + Putrescine [cytosol] | several | 3.6.3.31 | WP_075493231.1 | -
PYRt2rpp: Pyruvate reversible transport via proton symport (periplasm) | H+ [periplasm] + Pyruvate [periplasm] <-> H+ [cytosol] + Pyruvate [cytosol] | several | - | - | -
RIBabcpp: D-ribose transport via ABC system (periplasm) | ATP [cytosol] + H2O [cytosol] + D-Ribose [periplasm] -> ADP [cytosol] + H+ [cytosol] + Phosphate [cytosol] + D-Ribose [cytosol] | several | 3.6.3.17 | WP_075531371.1 | -
SERt4pp: L-serine via sodium symport (periplasm) | Sodium [periplasm] + L-Serine [periplasm] -> Sodium [cytosol] + L-Serine [cytosol] | several | - | WP_075493479.1 | -
SULFACabcpp: Sulfoacetate transport via ABC system (periplasm) | ATP [cytosol] + H2O [cytosol] + Sulfoacetate [periplasm] -> ADP [cytosol] + H+ [cytosol] + Phosphate [cytosol] + Sulfoacetate [cytosol] | several | - | WP_075495439.1 and WP_075495441.1 and WP_075531902.1 | -
TARTRDtpp: D Tartrate facilitated transport periplasm | D-tartrate [periplasm] <-> D-tartrate [cytosol] | several | - | - | -
TARTt2_3pp: D-tartrate transport via proton symport (3 H) (periplasm) | 3 H+ [periplasm] + D-tartrate [periplasm] -> 3 H+ [cytosol] + D-tartrate [cytosol] | several | - | WP_075531281.1 | -
THRt4pp: L-threonine  via sodium symport (periplasm) | Sodium [periplasm] + L-Threonine [periplasm] -> Sodium [cytosol] + L-Threonine [cytosol] | several | - | WP_075493479.1 | -
TOLtpp: Toluene transport via diffusion | Toluene [periplasm] <-> Toluene [cytosol] | several | - | - | -
UHBZ1t_pp: UHBZ1t LPAREN pp RPAREN | H+ [periplasm] + 4-Hydroxybenzoate [periplasm] <-> 4-Hydroxybenzoate [cytosol] + H+ [cytosol] | several | - | - | -
VALt2rpp: L-valine reversible transport via proton symport (periplasm) | H+ [periplasm] + L-Valine [periplasm] <-> H+ [cytosol] + L-Valine [cytosol] | several | - | - | -
INDOLEt2pp: Indole transport via proton symport, irreversible (periplasm) | H+ [cytosol] + Indole [cytosol] -> H+ [periplasm] + Indole [periplasm] | several | - | WP_075531309.1 or (WP_075493224.1 and WP_075531310.1) or (WP_075531309.1 and WP_075531310.1) | -
INDOLEt2rpp: Indole transport via proton symport, reversible (periplasm) | H+ [periplasm] + Indole [periplasm] <-> H+ [cytosol] + Indole [cytosol] | several | - | - | -

Genes: WP_075531586.1, WP_082255687.1, WP_075531223.1, WP_075531281.1, WP_075493042.1, WP_075495439.1, WP_075495441.1, WP_075531902.1, WP_075494355.1, WP_075493358.1, WP_075493307.1, WP_075493314.1, WP_075493092.1, WP_075495229.1, WP_075494090.1, WP_075531309.1, WP_075493224.1, WP_075531310.1, WP_075494687.1, WP_075494127.1, WP_075531371.1, WP_075493432.1, WP_075493434.1, WP_075495383.1, WP_075493231.1, WP_075493479.1